poly(ribitol phosphate) wall teichoic acid biosynthesis I (B. subtilis) in an organism or community that the file does not name
Subsystem of Generated by homology with MetaCyc database (JunGeng/Microbiota-D3), a genome-scale metabolic model of an organism or community that the file does not name. It holds 3 reactions and 3 genes.

1. polyisoprenyl-teichoic acid--peptidoglycan teichoic acid transferase (RXN-18030)
   ditrans,octacis-undecaprenyldiphospho-[(N-acetyl-beta-D-glucosaminyl)-(1,4)-]-N-acetyl-alpha-D-muramoyl-L-alanyl-gamma-D-glutamyl-meso-2,6-diaminopimeloyl-D-alanyl-D-alanine + 4-O-[4-O-(D-alanyl)-2-O-(beta-D-glucosyl)-ribityl]n-(ribityl)-(2R)-glycerophospho]-N-acetyl-beta-D-mannosaminyl-(1->4)-N-acetyl-alpha-D-glucosaminyl-diphospho-ditrans,octacis-undecaprenol + H2O -> di-trans,octa-cis-undecaprenyl phosphate + 2 H+ + Rbo-P-Teichoic-Bacillus-peptidoglycan + di-trans,octa-cis-undecaprenyl diphosphate  (system)
   Genes: WP_012739844.1

2. teichoic acid transporter (RXN-18029)
   ATP + H2O -> ADP + H+ + phosphate  (system)
   Genes: WP_012738369.1

3. UDP-N-acetylglucosamine 2-epimerase;UDP-N-acetyl glucosamine 2-epimerase (UDPGLCNACEPIM-RXN), EC 5.1.3.14
   UDP-N-acetyl-alpha-D-glucosamine <-> UDP-N-acetyl-alpha-D-mannosamine  (system)
   Genes: WP_148231355.1
   Rhea 17216; KEGG R00420

Genes: WP_012739844.1, WP_012738369.1, WP_148231355.1